A KEGG organism pathway
Organism: Corynebacterium pseudotuberculosis 258 (Prokaryotes > Bacteria > Actinomycetota > Corynebacterium)
Genes are placed on KEGG's reference pathway by orthology. The organism may not use every step.

Interactions and regulation (reference wiring, genes placed by orthology):
  CP258_04500 [iscS] activates CP258_02570 [TST]/CP258_09655 [TST].
  CP258_01945 [moaD] binds CP258_01935 [moeZR].
  CP258_04500 [iscS] activates CP258_01935 [moeZR].

Genes:
  CP258_04500: aminotransferase class V-fold PLP-dependent enzyme [K04487; EC 2.8.1.7]
  CP258_02570: sulfurtransferase [K01011; EC 2.8.1.1, 2.8.1.2]
  CP258_09655: sulfurtransferase [K01011; EC 2.8.1.1, 2.8.1.2]
  mnmA (CP258_04510): tRNA 2-thiouridine(34) synthase MnmA [K00566; EC 2.8.1.13]
  moaA (CP258_02010): GTP 3',8-cyclase MoaA [K03639; EC 4.1.99.22]
  CP258_01945: MoaD/ThiS family protein [K03636]
  CP258_01935: molybdopterin biosynthesis protein MoeB [K21147; EC 2.7.7.80, 2.7.7.-, 2.8.1.11, 2.8.1.-]
  moaC (CP258_02000): cyclic pyranopterin monophosphate synthase MoaC [K03637; EC 4.6.1.17]

The pathway described above: Sulfur relay system - Corynebacterium pseudotuberculosis 258
KEGG pathway coe04122
Class: Genetic Information Processing > Folding, sorting and degradation
